L-arabinose degradation I in Phycisphaera mikurensis
Subsystem of Phycisphaera-mikurensis (paromita98/RECONSTRUCTION-OF-GENOME-SCALE-METABOLIC-MODEL), a genome-scale metabolic model of Phycisphaera mikurensis. It holds 7 reactions and 2 genes.

1. ATP:D-ribulose 5-phosphotransferase (rxn01114_c0), EC 2.7.1.16
   ATP + D-Ribulose → H+ + ADP + D-Ribulose5-phosphate  (cytosol)
   Genes: NC_017080_1_3571248_3569668

2. L-Arabinose aldose-ketose-isomerase (rxn01292_c0), EC 5.3.1.4
   L-Arabinose ⇌ L-Ribulose  (cytosol)
   Genes: NC_017080_1_3536331_3534898

3. ATP:L-ribulose 5-phosphotransferase (rxn01763_c0), EC 2.7.1.16
   ATP + L-Ribulose → H+ + ADP + L-ribulose-5-phosphate  (cytosol)
   Genes: NC_017080_1_3571248_3569668

4. L-ribulose-5-phosphate 4-epimerase (rxn04082_c0), EC 5.1.3.4
   L-ribulose-5-phosphate ⇌ D-Xylulose5-phosphate  (cytosol)

5. L-Arabinose aldose-ketose-isomerase (rxn15244_c0), EC 5.3.1.4
   beta-L-Arabinose ⇌ L-Ribulose  (cytosol)
   Genes: NC_017080_1_3536331_3534898

6. L-Arabinose aldose-ketose-isomerase (rxn15245_c0), EC 5.3.1.4
   alpha-L-Arabinose ⇌ L-Ribulose  (cytosol)
   Genes: NC_017080_1_3536331_3534898

7. ATP:D-ribulose 5-phosphotransferase (rxn15219_c0), EC 2.7.1.16
   ATP + alpha-D-Ribulose → H+ + ADP + D-Ribulose5-phosphate  (cytosol)
   Genes: NC_017080_1_3571248_3569668

Genes: NC_017080_1_3571248_3569668, NC_017080_1_3536331_3534898